Transport, periplasmatic in Escherichia coli TW07793 (part 1 of 6)
Subsystem of AGORA2 Escherichia coli TW07793, a genome-scale metabolic model of Escherichia coli TW07793, version 2.01. It holds 1126 reactions.

1. 1,5-Diaminopentane diffusion extracellular to periplasm (15DAPtex)
   1,5-Diaminopentane [extracellular space] <=> 1,5-Diaminopentane [periplasm]

2. Lysine/Cadaverine antiporter, periplasmatic (CADVtpp)
   1,5-Diaminopentane [cytosol] + H+ [periplasm] + L-lysine [periplasm] <=> 1,5-Diaminopentane [periplasm] + H+ [cytosol] + L-lysine [cytosol]

3. L-lysine reversible transport via proton symport, periplasmatic (LYSt2rpp)
   H+ [periplasm] + L-lysine [periplasm] <=> H+ [cytosol] + L-lysine [cytosol]

4. L-lysine transport out via proton antiport (cytoplasm to extracellular), periplasmatic (LYSt3pp)
   H+ [periplasm] + L-lysine [cytosol] => H+ [cytosol] + L-lysine [periplasm]

5. L-lysine diffusion extracellular to periplasm (LYS_Ltex)
   L-lysine [extracellular space] <=> L-lysine [periplasm]

6. 1,5-Diaminopentane (cadaverine) export, periplasmatic (15DAPtpp)
   1,5-Diaminopentane [cytosol] => 1,5-Diaminopentane [periplasm]

7. 1-hydroxy S-ibuprofen-glucuronide diffusion extracellular to periplasm (1HIBUPGLU_Stex)
   1-hydroxy S-ibuprofen-glucuronide [extracellular space] <=> 1-hydroxy S-ibuprofen-glucuronide [periplasm]

8. Glucuronate transport in via proton symport (in),1-hydroxy S-ibuprofen-glucuronide, periplasmatic (1HIBUPGLU_St2pp)
   1-hydroxy S-ibuprofen-glucuronide [periplasm] + H+ [periplasm] => 1-hydroxy S-ibuprofen-glucuronide [cytosol] + H+ [cytosol]

9. beta-glucuronidase reaction product export,1-hydroxy S-ibuprofen, periplasmatic (1HIBUP_Stepp)
   1-hydroxy S-ibuprofen [cytosol] => 1-hydroxy S-ibuprofen [periplasm]

10. 1-hydroxy S-ibuprofen diffusion extracellular to periplasm (1HIBUP_Stex)
   1-hydroxy S-ibuprofen [extracellular space] <=> 1-hydroxy S-ibuprofen [periplasm]

11. 1-OH-midazolam-glucuronide diffusion extracellular to periplasm (1HMDGLUCtex)
   1-OH-midazolam-glucuronide [extracellular space] <=> 1-OH-midazolam-glucuronide [periplasm]

12. Glucuronate transport in via proton symport 1-OH-midazolam-glucuronide, periplasmatic (1HMDGLUCt2pp)
   1-OH-midazolam-glucuronide [periplasm] + H+ [periplasm] => 1-OH-midazolam-glucuronide [cytosol] + H+ [cytosol]

13. beta-glucuronidase reaction product export 1-OH-midazolam, periplasmatic (1OHMDZtepp)
   1-OH-midazolam [cytosol] => 1-OH-midazolam [periplasm]

14. 1-OH-midazolam diffusion extracellular to periplasm (1OHMDZtex)
   1-OH-midazolam [extracellular space] <=> 1-OH-midazolam [periplasm]

15. 2-Dehydro-3-deoxy-D-gluconate diffusion extracellular to periplasm (2DDGLCNtex)
   2-Dehydro-3-deoxy-D-gluconate [extracellular space] <=> 2-Dehydro-3-deoxy-D-gluconate [periplasm]

16. 2-dehydro-3-deoxy-D-gluconate transport via proton symport, reversible, periplasmatic (DDGLCNt2rpp)
   2-Dehydro-3-deoxy-D-gluconate [periplasm] + H+ [periplasm] <=> 2-Dehydro-3-deoxy-D-gluconate [cytosol] + H+ [cytosol]

17. 2-Demethylmenaquinone 8 diffusion extracellular to periplasm (2DMMQ8tex)
   2-Demethylmenaquinone 8 [extracellular space] <=> 2-Demethylmenaquinone 8 [periplasm]

18. 2-Demethylmenaquinone 8 uptake via ABC transporter, periplasmatic (2DMMQ8abcpp)
   2-Demethylmenaquinone 8 [periplasm] + ATP [cytosol] + H2O [cytosol] => 2-Demethylmenaquinone 8 [cytosol] + ADP [cytosol] + H+ [cytosol] + phosphate [cytosol]

19. 2-hydroxy-atorvastatin-acyl-glucuronide diffusion extracellular to periplasm (2HATVACIDGLUCtex)
   2-hydroxy-atorvastatin-acyl-glucuronide [extracellular space] <=> 2-hydroxy-atorvastatin-acyl-glucuronide [periplasm]

20. Glucuronate transport in via proton symport 2-hydroxy-atorvastatin-acyl-glucuronide, periplasmatic (2HATVACIDGLUCt2pp)
   2-hydroxy-atorvastatin-acyl-glucuronide [periplasm] + H+ [periplasm] => 2-hydroxy-atorvastatin-acyl-glucuronide [cytosol] + H+ [cytosol]

21. beta-glucuronidase reaction product export 2-hydroxy-atorvastatin-acid / ortho-hydroxy-atorvastatin acid, periplasmatic (2HATVACIDtepp)
   2-hydroxy-atorvastatin-acid / ortho-hydroxy-atorvastatin acid [cytosol] => 2-hydroxy-atorvastatin-acid / ortho-hydroxy-atorvastatin acid [periplasm]

22. 2-hydroxy-atorvastatin-acid / ortho-hydroxy-atorvastatin acid diffusion extracellular to periplasm (2HATVACIDtex)
   2-hydroxy-atorvastatin-acid / ortho-hydroxy-atorvastatin acid [extracellular space] <=> 2-hydroxy-atorvastatin-acid / ortho-hydroxy-atorvastatin acid [periplasm]

23. 2-hydroxy-atorvastatin-lactone-glucuronide diffusion extracellular to periplasm (2HATVLACGLUCtex)
   2-hydroxy-atorvastatin-lactone-glucuronide [extracellular space] <=> 2-hydroxy-atorvastatin-lactone-glucuronide [periplasm]

24. Glucuronate transport in via proton symport 2-hydroxy-atorvastatin-lactone-glucuronide, periplasmatic (2HATVLACGLUCt2pp)
   2-hydroxy-atorvastatin-lactone-glucuronide [periplasm] + H+ [periplasm] => 2-hydroxy-atorvastatin-lactone-glucuronide [cytosol] + H+ [cytosol]

25. beta-glucuronidase reaction product export 2-hydroxy-atorvastatin-lactone / ortho-hydroxy-atorvastatin lactone, periplasmatic (2HATVLACtepp)
   2-hydroxy-atorvastatin-lactone / ortho-hydroxy-atorvastatin lactone [cytosol] => 2-hydroxy-atorvastatin-lactone / ortho-hydroxy-atorvastatin lactone [periplasm]

26. 2-hydroxy-atorvastatin-lactone / ortho-hydroxy-atorvastatin lactone diffusion extracellular to periplasm (2HATVLACtex)
   2-hydroxy-atorvastatin-lactone / ortho-hydroxy-atorvastatin lactone [extracellular space] <=> 2-hydroxy-atorvastatin-lactone / ortho-hydroxy-atorvastatin lactone [periplasm]

27. 2-hydroxy S-ibuprofen-glucuronide diffusion extracellular to periplasm (2HIBUPGLU_Stex)
   2-hydroxy S-ibuprofen-glucuronide [extracellular space] <=> 2-hydroxy S-ibuprofen-glucuronide [periplasm]

28. Glucuronate transport in via proton symport (in),2-hydroxy S-ibuprofen-glucuronide, periplasmatic (2HIBUPGLU_St2pp)
   2-hydroxy S-ibuprofen-glucuronide [periplasm] + H+ [periplasm] => 2-hydroxy S-ibuprofen-glucuronide [cytosol] + H+ [cytosol]

29. beta-glucuronidase reaction product export,2-hydroxy-S-ibuprofen, periplasmatic (2HIBUP_Stepp)
   2-hydroxy-S-ibuprofen [cytosol] => 2-hydroxy-S-ibuprofen [periplasm]

30. 2-hydroxy-S-ibuprofen diffusion extracellular to periplasm (2HIBUP_Stex)
   2-hydroxy-S-ibuprofen [extracellular space] <=> 2-hydroxy-S-ibuprofen [periplasm]

31. 2-Hydroxyphenylacetate diffusion extracellular to periplasm (2HYOXPLACtex)
   2-Hydroxyphenylacetate [extracellular space] <=> 2-Hydroxyphenylacetate [periplasm]

32. 2-Hydroxyphenylacetate transport in via proton symport reversible, periplasmatic (2HYOXPLACt2rpp)
   2-Hydroxyphenylacetate [periplasm] + H+ [periplasm] <=> 2-Hydroxyphenylacetate [cytosol] + H+ [cytosol]

33. 2-Oxobutanoate diffusion extracellular to periplasm (2OBUTtex)
   2-Oxobutanoate [extracellular space] <=> 2-Oxobutanoate [periplasm]

34. 2-Oxobutanoate transport via proton symport, reversible, periplasmatic (2OBUTt2rpp)
   2-Oxobutanoate [periplasm] + H+ [periplasm] <=> 2-Oxobutanoate [cytosol] + H+ [cytosol]

35. 2-Hydroxy Carbamazepine Glucuronide diffusion extracellular to periplasm (2OH_CBZ_GLCtex)
   2-Hydroxy Carbamazepine Glucuronide [extracellular space] <=> 2-Hydroxy Carbamazepine Glucuronide [periplasm]

36. Glucuronate transport in via proton symport 2-Hydroxy Carbamazepine Glucuronide, periplasmatic (2OH_CBZ_GLCt2pp)
   2-Hydroxy Carbamazepine Glucuronide [periplasm] + H+ [periplasm] => 2-Hydroxy Carbamazepine Glucuronide [cytosol] + H+ [cytosol]

37. beta-glucuronidase reaction product export 2-Hydroxycarbamazepine, periplasmatic (2OH_CBZtepp)
   2-Hydroxycarbamazepine [cytosol] => 2-Hydroxycarbamazepine [periplasm]

38. 2-Hydroxycarbamazepine diffusion extracellular to periplasm (2OH_CBZtex)
   2-Hydroxycarbamazepine [extracellular space] <=> 2-Hydroxycarbamazepine [periplasm]

39. 2-Hydroxymetronidazole Glucuronide diffusion extracellular to periplasm (2OH_MTZ_GLCtex)
   2-Hydroxymetronidazole Glucuronide [extracellular space] <=> 2-Hydroxymetronidazole Glucuronide [periplasm]

40. Glucuronate transport in via proton symport 2-Hydroxymetronidazole Glucuronide, periplasmatic (2OH_MTZ_GLCt2pp)
   2-Hydroxymetronidazole Glucuronide [periplasm] + H+ [periplasm] => 2-Hydroxymetronidazole Glucuronide [cytosol] + H+ [cytosol]

41. beta-glucuronidase reaction product export 2-Hydroxymetronidazole, periplasmatic (2OH_MTZtepp)
   2-Hydroxymetronidazole [cytosol] => 2-Hydroxymetronidazole [periplasm]

42. 2-Hydroxymetronidazole diffusion extracellular to periplasm (2OH_MTZtex)
   2-Hydroxymetronidazole [extracellular space] <=> 2-Hydroxymetronidazole [periplasm]

43. 3-hydroxy S-ibuprofen-glucuronide diffusion extracellular to periplasm (3HIBUPGLU_Stex)
   3-hydroxy S-ibuprofen-glucuronide [extracellular space] <=> 3-hydroxy S-ibuprofen-glucuronide [periplasm]

44. Glucuronate transport in via proton symport (in),3-hydroxy S-ibuprofen-glucuronide, periplasmatic (3HIBUPGLU_St2pp)
   3-hydroxy S-ibuprofen-glucuronide [periplasm] + H+ [periplasm] => 3-hydroxy S-ibuprofen-glucuronide [cytosol] + H+ [cytosol]

45. beta-glucuronidase reaction product export,3-hydroxy S-ibuprofen, periplasmatic (3HIBUP_Stepp)
   3-hydroxy S-ibuprofen [cytosol] => 3-hydroxy S-ibuprofen [periplasm]

46. 3-hydroxy S-ibuprofen diffusion extracellular to periplasm (3HIBUP_Stex)
   3-hydroxy S-ibuprofen [extracellular space] <=> 3-hydroxy S-ibuprofen [periplasm]

47. beta-glucuronidase reaction product export 3-methoxy-acetaminophen, periplasmatic (3MEACMPtepp)
   3-methoxy-acetaminophen [cytosol] => 3-methoxy-acetaminophen [periplasm]

48. 3-methoxy-acetaminophen diffusion extracellular to periplasm (3MEACMPtex)
   3-methoxy-acetaminophen [extracellular space] <=> 3-methoxy-acetaminophen [periplasm]

49. 3-Hydroxy Carbamazepine Glucuronide diffusion extracellular to periplasm (3OH_CBZ_GLCtex)
   3-Hydroxy Carbamazepine Glucuronide [extracellular space] <=> 3-Hydroxy Carbamazepine Glucuronide [periplasm]

50. Glucuronate transport in via proton symport 3-Hydroxy Carbamazepine Glucuronide, periplasmatic (3OH_CBZ_GLCt2pp)
   3-Hydroxy Carbamazepine Glucuronide [periplasm] + H+ [periplasm] => 3-Hydroxy Carbamazepine Glucuronide [cytosol] + H+ [cytosol]

51. beta-glucuronidase reaction product export 3-Hydroxycarbamazepine, periplasmatic (3OH_CBZtepp)
   3-Hydroxycarbamazepine [cytosol] => 3-Hydroxycarbamazepine [periplasm]

52. 3-Hydroxycarbamazepine diffusion extracellular to periplasm (3OH_CBZtex)
   3-Hydroxycarbamazepine [extracellular space] <=> 3-Hydroxycarbamazepine [periplasm]

53. 3-Hydroxydesloratadine Glucuronide diffusion extracellular to periplasm (3OH_DLOR_GLCtex)
   3-Hydroxydesloratadine Glucuronide [extracellular space] <=> 3-Hydroxydesloratadine Glucuronide [periplasm]

54. Glucuronate transport in via proton symport 3-Hydroxydesloratadine Glucuronide, periplasmatic (3OH_DLOR_GLCt2pp)
   3-Hydroxydesloratadine Glucuronide [periplasm] + H+ [periplasm] => 3-Hydroxydesloratadine Glucuronide [cytosol] + H+ [cytosol]

55. beta-glucuronidase reaction product export 3-Hydroxydesloratadine, periplasmatic (3OH_DLORtepp)
   3-Hydroxydesloratadine [cytosol] => 3-Hydroxydesloratadine [periplasm]

56. 3-Hydroxydesloratadine diffusion extracellular to periplasm (3OH_DLORtex)
   3-Hydroxydesloratadine [extracellular space] <=> 3-Hydroxydesloratadine [periplasm]

57. 3-Hydroxy N-Desethylamiodarone Glucuronide (3-Hydroxy_MDEA_Glc) (M15) diffusion extracellular to periplasm (3OH_MDEA_GLCtex)
   3-Hydroxy N-Desethylamiodarone Glucuronide (3-Hydroxy_MDEA_Glc) (M15) [extracellular space] <=> 3-Hydroxy N-Desethylamiodarone Glucuronide (3-Hydroxy_MDEA_Glc) (M15) [periplasm]

58. Glucuronate transport in via proton symport 3-Hydroxy N-Desethylamiodarone Glucuronide (3-Hydroxy_MDEA_Glc) (M15), periplasmatic (3OH_MDEA_GLCt2pp)
   3-Hydroxy N-Desethylamiodarone Glucuronide (3-Hydroxy_MDEA_Glc) (M15) [periplasm] + H+ [periplasm] => 3-Hydroxy N-Desethylamiodarone Glucuronide (3-Hydroxy_MDEA_Glc) (M15) [cytosol] + H+ [cytosol]

59. beta-glucuronidase reaction product export 3-Hydroxy N-Desethylamiodarone (3-Hydroxy_MDEA) (M8), periplasmatic (3OH_MDEAtepp)
   3-Hydroxy N-Desethylamiodarone (3-Hydroxy_MDEA) (M8) [cytosol] => 3-Hydroxy N-Desethylamiodarone (3-Hydroxy_MDEA) (M8) [periplasm]

60. 3-Hydroxy N-Desethylamiodarone (3-Hydroxy_MDEA) (M8) diffusion extracellular to periplasm (3OH_MDEAtex)
   3-Hydroxy N-Desethylamiodarone (3-Hydroxy_MDEA) (M8) [extracellular space] <=> 3-Hydroxy N-Desethylamiodarone (3-Hydroxy_MDEA) (M8) [periplasm]

61. 3-Hydroxymorphinan O-Glucuronide diffusion extracellular to periplasm (3OH_MXN_GLCtex)
   3-Hydroxymorphinan O-Glucuronide [extracellular space] <=> 3-Hydroxymorphinan O-Glucuronide [periplasm]

62. Glucuronate transport in via proton symport 3-Hydroxymorphinan O-Glucuronide, periplasmatic (3OH_MXN_GLCt2pp)
   3-Hydroxymorphinan O-Glucuronide [periplasm] + H+ [periplasm] => 3-Hydroxymorphinan O-Glucuronide [cytosol] + H+ [cytosol]

63. beta-glucuronidase reaction product export 3-Hydroxymorphinan, periplasmatic (3OH_MXNtepp)
   3-Hydroxymorphinan [cytosol] => 3-Hydroxymorphinan [periplasm]

64. 3-Hydroxymorphinan diffusion extracellular to periplasm (3OH_MXNtex)
   3-Hydroxymorphinan [extracellular space] <=> 3-Hydroxymorphinan [periplasm]

65. 4-Aminobutanoate diffusion extracellular to periplasm (4ABUTtex)
   4-Aminobutanoate [extracellular space] <=> 4-Aminobutanoate [periplasm]

66. 4-aminobutyrate reversible transport in via proton symport, irreversible, periplasmatic (ABUTt2pp)
   4-Aminobutanoate [periplasm] + H+ [periplasm] => 4-Aminobutanoate [cytosol] + H+ [cytosol]

67. 4-aminobutyrate/glutamate antiport, periplasmatic (GLUABUTt7pp)
   4-Aminobutanoate [cytosol] + L-glutamate [periplasm] <=> 4-Aminobutanoate [periplasm] + L-glutamate [cytosol]

68. 4-Aminobenzoate diffusion extracellular to periplasm (4ABZtex)
   4-Aminobenzoate [extracellular space] <=> 4-Aminobenzoate [periplasm]

69. 4-aminobenzoic acid transport via proton symport, periplasmatic (4ABZt2pp)
   4-Aminobenzoate [periplasm] + H+ [periplasm] => 4-Aminobenzoate [cytosol] + H+ [cytosol]

70. 4-Dehydroxytempol 1-O-Glucuronide diffusion extracellular to periplasm (4DH_TPNO_1GLCtex)
   4-Dehydroxytempol 1-O-Glucuronide [extracellular space] <=> 4-Dehydroxytempol 1-O-Glucuronide [periplasm]

71. Glucuronate transport in via proton symport 4-Dehydroxytempol 1-O-Glucuronide, periplasmatic (4DH_TPNO_1GLCt2pp)
   4-Dehydroxytempol 1-O-Glucuronide [periplasm] + H+ [periplasm] => 4-Dehydroxytempol 1-O-Glucuronide [cytosol] + H+ [cytosol]

72. beta-glucuronidase reaction product export 4-Dehydroxytempol, periplasmatic (4DH_TPNOtepp)
   4-Dehydroxytempol [cytosol] => 4-Dehydroxytempol [periplasm]

73. 4-Dehydroxytempol diffusion extracellular to periplasm (4DH_TPNOtex)
   4-Dehydroxytempol [extracellular space] <=> 4-Dehydroxytempol [periplasm]

74. 4-OH-midazolam-glucuronide diffusion extracellular to periplasm (4HMDGLUCtex)
   4-OH-midazolam-glucuronide [extracellular space] <=> 4-OH-midazolam-glucuronide [periplasm]

75. Glucuronate transport in via proton symport 4-OH-midazolam-glucuronide, periplasmatic (4HMDGLUCt2pp)
   4-OH-midazolam-glucuronide [periplasm] + H+ [periplasm] => 4-OH-midazolam-glucuronide [cytosol] + H+ [cytosol]

76. beta-glucuronidase reaction product export 4-OH-midazolam, periplasmatic (4OHMDZtepp)
   4-OH-midazolam [cytosol] => 4-OH-midazolam [periplasm]

77. 4-OH-midazolam diffusion extracellular to periplasm (4OHMDZtex)
   4-OH-midazolam [extracellular space] <=> 4-OH-midazolam [periplasm]

78. 4-Hydroxydiclofenac Glucuronide diffusion extracellular to periplasm (4OH_DCF_GLCtex)
   4-Hydroxydiclofenac Glucuronide [extracellular space] <=> 4-Hydroxydiclofenac Glucuronide [periplasm]

79. Glucuronate transport in via proton symport 4-Hydroxydiclofenac Glucuronide, periplasmatic (4OH_DCF_GLCt2pp)
   4-Hydroxydiclofenac Glucuronide [periplasm] + H+ [periplasm] => 4-Hydroxydiclofenac Glucuronide [cytosol] + H+ [cytosol]

80. beta-glucuronidase reaction product export 4-Hydroxydiclofenac, periplasmatic (4OH_DCFtepp)
   4-Hydroxydiclofenac [cytosol] => 4-Hydroxydiclofenac [periplasm]

81. 4-Hydroxydiclofenac diffusion extracellular to periplasm (4OH_DCFtex)
   4-Hydroxydiclofenac [extracellular space] <=> 4-Hydroxydiclofenac [periplasm]

82. 4-Hydroxybenzyl Ketoprofen Glucuronide diffusion extracellular to periplasm (4OH_KP_GLCtex)
   4-Hydroxybenzyl Ketoprofen Glucuronide [extracellular space] <=> 4-Hydroxybenzyl Ketoprofen Glucuronide [periplasm]

83. Glucuronate transport in via proton symport 4-Hydroxybenzyl Ketoprofen Glucuronide, periplasmatic (4OH_KP_GLCt2pp)
   4-Hydroxybenzyl Ketoprofen Glucuronide [periplasm] + H+ [periplasm] => 4-Hydroxybenzyl Ketoprofen Glucuronide [cytosol] + H+ [cytosol]

84. beta-glucuronidase reaction product export 4-Hydroxybenzyl Ketoprofen, periplasmatic (4OH_KPtepp)
   4-Hydroxybenzyl Ketoprofen [cytosol] => 4-Hydroxybenzyl Ketoprofen [periplasm]

85. 4-Hydroxybenzyl Ketoprofen diffusion extracellular to periplasm (4OH_KPtex)
   4-Hydroxybenzyl Ketoprofen [extracellular space] <=> 4-Hydroxybenzyl Ketoprofen [periplasm]

86. 4-Hydroxy Levamisole Glucuronide diffusion extracellular to periplasm (4OH_LEVOLE_GLCtex)
   4-Hydroxy Levamisole Glucuronide [extracellular space] <=> 4-Hydroxy Levamisole Glucuronide [periplasm]

87. Glucuronate transport in via proton symport 4-Hydroxy Levamisole Glucuronide, periplasmatic (4OH_LEVOLE_GLCt2pp)
   4-Hydroxy Levamisole Glucuronide [periplasm] + H+ [periplasm] => 4-Hydroxy Levamisole Glucuronide [cytosol] + H+ [cytosol]

88. beta-glucuronidase reaction product export 4-Hydroxy Levamisole (M1), periplasmatic (4OH_LEVOLEtepp)
   4-Hydroxy Levamisole (M1) [cytosol] => 4-Hydroxy Levamisole (M1) [periplasm]

89. 4-Hydroxy Levamisole (M1) diffusion extracellular to periplasm (4OH_LEVOLEtex)
   4-Hydroxy Levamisole (M1) [extracellular space] <=> 4-Hydroxy Levamisole (M1) [periplasm]

90. 4-Hydroxymethamphetamine Glucuronide diffusion extracellular to periplasm (4OH_METH_GLCtex)
   4-Hydroxymethamphetamine Glucuronide [extracellular space] <=> 4-Hydroxymethamphetamine Glucuronide [periplasm]

91. Glucuronate transport in via proton symport 4-Hydroxymethamphetamine Glucuronide, periplasmatic (4OH_METH_GLCt2pp)
   4-Hydroxymethamphetamine Glucuronide [periplasm] + H+ [periplasm] => 4-Hydroxymethamphetamine Glucuronide [cytosol] + H+ [cytosol]

92. beta-glucuronidase reaction product export 4-Hydroxymethamphetamine, periplasmatic (4OH_METHtepp)
   4-Hydroxymethamphetamine [cytosol] => 4-Hydroxymethamphetamine [periplasm]

93. 4-Hydroxymethamphetamine diffusion extracellular to periplasm (4OH_METHtex)
   4-Hydroxymethamphetamine [extracellular space] <=> 4-Hydroxymethamphetamine [periplasm]

94. 4-Hydroxypropranolol Glucuronide diffusion extracellular to periplasm (4OH_PROPL_GLCtex)
   4-Hydroxypropranolol Glucuronide [extracellular space] <=> 4-Hydroxypropranolol Glucuronide [periplasm]

95. Glucuronate transport in via proton symport 4-Hydroxypropranolol Glucuronide, periplasmatic (4OH_PROPL_GLCt2pp)
   4-Hydroxypropranolol Glucuronide [periplasm] + H+ [periplasm] => 4-Hydroxypropranolol Glucuronide [cytosol] + H+ [cytosol]

96. beta-glucuronidase reaction product export 4-Hydroxypropanolol, periplasmatic (4OH_PROPLtepp)
   4-Hydroxypropanolol [cytosol] => 4-Hydroxypropanolol [periplasm]

97. 4-Hydroxypropanolol diffusion extracellular to periplasm (4OH_PROPLtex)
   4-Hydroxypropanolol [extracellular space] <=> 4-Hydroxypropanolol [periplasm]

98. 4-Hydroxy Triazolam Glucuronide diffusion extracellular to periplasm (4OH_TRZ_GLCtex)
   4-Hydroxy Triazolam Glucuronide [extracellular space] <=> 4-Hydroxy Triazolam Glucuronide [periplasm]

99. Glucuronate transport in via proton symport 4-Hydroxy Triazolam Glucuronide, periplasmatic (4OH_TRZ_GLCt2pp)
   4-Hydroxy Triazolam Glucuronide [periplasm] + H+ [periplasm] => 4-Hydroxy Triazolam Glucuronide [cytosol] + H+ [cytosol]

100. beta-glucuronidase reaction product export 4-Hydroxytriazolam, periplasmatic (4OH_TRZtepp)
   4-Hydroxytriazolam [cytosol] => 4-Hydroxytriazolam [periplasm]

101. 4-Hydroxytriazolam diffusion extracellular to periplasm (4OH_TRZtex)
   4-Hydroxytriazolam [extracellular space] <=> 4-Hydroxytriazolam [periplasm]

102. 4-Hydroxyvoriconazole Glucuronide diffusion extracellular to periplasm (4OH_VCZ_GLCtex)
   4-Hydroxyvoriconazole Glucuronide [extracellular space] <=> 4-Hydroxyvoriconazole Glucuronide [periplasm]

103. Glucuronate transport in via proton symport 4-Hydroxyvoriconazole Glucuronide, periplasmatic (4OH_VCZ_GLCt2pp)
   4-Hydroxyvoriconazole Glucuronide [periplasm] + H+ [periplasm] => 4-Hydroxyvoriconazole Glucuronide [cytosol] + H+ [cytosol]

104. beta-glucuronidase reaction product export 4-Hydroxyvoriconazole, periplasmatic (4OH_VCZtepp)
   4-Hydroxyvoriconazole [cytosol] => 4-Hydroxyvoriconazole [periplasm]

105. 4-Hydroxyvoriconazole diffusion extracellular to periplasm (4OH_VCZtex)
   4-Hydroxyvoriconazole [extracellular space] <=> 4-Hydroxyvoriconazole [periplasm]

106. 5-aminosalicylic acid (Mesalamine) diffusion extracellular to periplasm (5ASAtex)
   5-Aminosalicylic Acid (Mesalamine) [extracellular space] <=> 5-Aminosalicylic Acid (Mesalamine) [periplasm]

107. 5-aminosalicylic acid permease, periplasmatic (5ASAppp)
   5-Aminosalicylic Acid (Mesalamine) [periplasm] <=> 5-Aminosalicylic Acid (Mesalamine) [cytosol]

108. 5-Fluorouracil diffusion extracellular to periplasm (5FURAtex)
   5-Fluorouracil [extracellular space] <=> 5-Fluorouracil [periplasm]

109. 5-Fluorouracil transport via Faciliated Diffusion, periplasmatic (5FURAtpp)
   5-Fluorouracil [periplasm] <=> 5-Fluorouracil [cytosol]

110. 5-Methyltetrahydrofolate diffusion extracellular to periplasm (5MTHFtex)
   5-Methyltetrahydrofolate [extracellular space] <=> 5-Methyltetrahydrofolate [periplasm]

111. 5-hydroxy-fluvastatin-glucuronide diffusion extracellular to periplasm (5OHFVSGLUtex)
   5-hydroxy-fluvastatin-glucuronide [extracellular space] <=> 5-hydroxy-fluvastatin-glucuronide [periplasm]

112. Glucuronate transport in via proton symport 5-hydroxy-fluvastatin-glucuronide, periplasmatic (5OHFVSGLUt2pp)
   5-hydroxy-fluvastatin-glucuronide [periplasm] + H+ [periplasm] => 5-hydroxy-fluvastatin-glucuronide [cytosol] + H+ [cytosol]

113. beta-glucuronidase reaction product export 5-hydroxy-fluvastatin, periplasmatic (5OHFVStepp)
   5-hydroxy-fluvastatin [cytosol] => 5-hydroxy-fluvastatin [periplasm]

114. 5-hydroxy-fluvastatin diffusion extracellular to periplasm (5OHFVStex)
   5-hydroxy-fluvastatin [extracellular space] <=> 5-hydroxy-fluvastatin [periplasm]

115. 5-Hydroxy-Sulfapyridine-O-Glucuronide diffusion extracellular to periplasm (5OH_SULFP_GLCtex)
   5-Hydroxy-Sulfapyridine-O-Glucuronide [extracellular space] <=> 5-Hydroxy-Sulfapyridine-O-Glucuronide [periplasm]

116. Glucuronate transport in via proton symport 5-Hydroxy-Sulfapyridine-O-Glucuronide, periplasmatic (5OH_SULFP_GLCt2pp)
   5-Hydroxy-Sulfapyridine-O-Glucuronide [periplasm] + H+ [periplasm] => 5-Hydroxy-Sulfapyridine-O-Glucuronide [cytosol] + H+ [cytosol]

117. beta-glucuronidase reaction product export 5-Hydroxy-Sulfapyridine, periplasmatic (5OH_SULFPtepp)
   5-Hydroxy-Sulfapyridine [cytosol] => 5-Hydroxy-Sulfapyridine [periplasm]

118. 5-Hydroxy-Sulfapyridine diffusion extracellular to periplasm (5OH_SULFPtex)
   5-Hydroxy-Sulfapyridine [extracellular space] <=> 5-Hydroxy-Sulfapyridine [periplasm]

119. 6-beta-OH-gliclazide-glucuronide diffusion extracellular to periplasm (6BHGLZGLCtex)
   6-beta-OH-gliclazide-glucuronide [extracellular space] <=> 6-beta-OH-gliclazide-glucuronide [periplasm]

120. Glucuronate transport in via proton symport 6-beta-OH-gliclazide-glucuronide, periplasmatic (6BHGLZGLCt2pp)
   6-beta-OH-gliclazide-glucuronide [periplasm] + H+ [periplasm] => 6-beta-OH-gliclazide-glucuronide [cytosol] + H+ [cytosol]

121. beta-glucuronidase reaction product export 6-beta-OH-gliclazide, periplasmatic (6BHGLZtepp)
   6-beta-OH-gliclazide [cytosol] => 6-beta-OH-gliclazide [periplasm]

122. 6-beta-OH-gliclazide diffusion extracellular to periplasm (6BHGLZtex)
   6-beta-OH-gliclazide [extracellular space] <=> 6-beta-OH-gliclazide [periplasm]

123. 6-hydroxy-fluvastatin-glucuronide diffusion extracellular to periplasm (6OHFVSGLUtex)
   6-hydroxy-fluvastatin-glucuronide [extracellular space] <=> 6-hydroxy-fluvastatin-glucuronide [periplasm]

124. Glucuronate transport in via proton symport 6-hydroxy-fluvastatin-glucuronide, periplasmatic (6OHFVSGLUt2pp)
   6-hydroxy-fluvastatin-glucuronide [periplasm] + H+ [periplasm] => 6-hydroxy-fluvastatin-glucuronide [cytosol] + H+ [cytosol]

125. beta-glucuronidase reaction product export 6-hydroxy-fluvastatin, periplasmatic (6OHFVStepp)
   6-hydroxy-fluvastatin [cytosol] => 6-hydroxy-fluvastatin [periplasm]

126. 6-hydroxy-fluvastatin diffusion extracellular to periplasm (6OHFVStex)
   6-hydroxy-fluvastatin [extracellular space] <=> 6-hydroxy-fluvastatin [periplasm]

127. 7-beta-OH-gliclazide-glucuronide diffusion extracellular to periplasm (7BHGLZGLCtex)
   7-beta-OH-gliclazide-glucuronide [extracellular space] <=> 7-beta-OH-gliclazide-glucuronide [periplasm]

128. Glucuronate transport in via proton symport (in),7-beta-OH-gliclazide-glucuronide, periplasmatic (7BHGLZGLCt2pp)
   7-beta-OH-gliclazide-glucuronide [periplasm] + H+ [periplasm] => 7-beta-OH-gliclazide-glucuronide [cytosol] + H+ [cytosol]

129. beta-glucuronidase reaction product export,7-beta-OH-gliclazide, periplasmatic (7BHGLZtepp)
   7-beta-OH-gliclazide [cytosol] => 7-beta-OH-gliclazide [periplasm]

130. 7-beta-OH-gliclazide diffusion extracellular to periplasm (7BHGLZtex)
   7-beta-OH-gliclazide [extracellular space] <=> 7-beta-OH-gliclazide [periplasm]

131. 7-Dehydrochenodeoxycholate diffusion extracellular to periplasm (7DHCDCHOLtex)
   7-Dehydrochenodeoxycholate [extracellular space] <=> 7-Dehydrochenodeoxycholate [periplasm]

132. 3alpha,12alpha-Dihydroxy-7-oxo-5beta-cholanate diffusion extracellular to periplasm (7OCHOLATEtex)
   3alpha,12alpha-Dihydroxy-7-oxo-5beta-cholanate [extracellular space] <=> 3alpha,12alpha-Dihydroxy-7-oxo-5beta-cholanate [periplasm]

133. Bile acid transport, 7-Dehydrocholate, periplasmatic (BIACt4pp)
   3alpha,12alpha-Dihydroxy-7-oxo-5beta-cholanate [periplasm] + H+ [periplasm] <=> 3alpha,12alpha-Dihydroxy-7-oxo-5beta-cholanate [cytosol] + H+ [cytosol]

134. 7-hydroxy-Efavirenz Glucuronide diffusion extracellular to periplasm (7OH_EFV_GLCtex)
   7-hydroxy-Efavirenz Glucuronide [extracellular space] <=> 7-hydroxy-Efavirenz Glucuronide [periplasm]

135. Glucuronate transport in via proton symport 7-hydroxy-Efavirenz Glucuronide, periplasmatic (7OH_EFV_GLCt2pp)
   7-hydroxy-Efavirenz Glucuronide [periplasm] + H+ [periplasm] => 7-hydroxy-Efavirenz Glucuronide [cytosol] + H+ [cytosol]

136. beta-glucuronidase reaction product export 7-hydroxy-Efavirenz, periplasmatic (7OH_EFVtepp)
   7-hydroxy-Efavirenz [cytosol] => 7-hydroxy-Efavirenz [periplasm]

137. 7-hydroxy-Efavirenz diffusion extracellular to periplasm (7OH_EFVtex)
   7-hydroxy-Efavirenz [extracellular space] <=> 7-hydroxy-Efavirenz [periplasm]

138. 8,14-Dihydroxyefavirenz Glucuronide diffusion extracellular to periplasm (814DIOH_EFV_GLCtex)
   8,14-Dihydroxyefavirenz Glucuronide [extracellular space] <=> 8,14-Dihydroxyefavirenz Glucuronide [periplasm]

139. Glucuronate transport in via proton symport 8 14-Dihydroxyefavirenz Glucuronide, periplasmatic (814DIOH_EFV_GLCt2pp)
   8,14-Dihydroxyefavirenz Glucuronide [periplasm] + H+ [periplasm] => 8,14-Dihydroxyefavirenz Glucuronide [cytosol] + H+ [cytosol]

140. beta-glucuronidase reaction product export 8 14-Dihydroxyefavirenz, periplasmatic (814DIOH_EFVtepp)
   8,14-Dihydroxyefavirenz [cytosol] => 8,14-Dihydroxyefavirenz [periplasm]

141. 8,14-Dihydroxyefavirenz diffusion extracellular to periplasm (814DIOH_EFVtex)
   8,14-Dihydroxyefavirenz [extracellular space] <=> 8,14-Dihydroxyefavirenz [periplasm]

142. 8-hydroxy-Efavirenz Glucuronide diffusion extracellular to periplasm (8OH_EFV_GLCtex)
   8-hydroxy-Efavirenz Glucuronide [extracellular space] <=> 8-hydroxy-Efavirenz Glucuronide [periplasm]

143. Glucuronate transport in via proton symport 8-hydroxy-Efavirenz Glucuronide, periplasmatic (8OH_EFV_GLCt2pp)
   8-hydroxy-Efavirenz Glucuronide [periplasm] + H+ [periplasm] => 8-hydroxy-Efavirenz Glucuronide [cytosol] + H+ [cytosol]

144. beta-glucuronidase reaction product export 8-hydroxy-Efavirenz, periplasmatic (8OH_EFVtepp)
   8-hydroxy-Efavirenz [cytosol] => 8-hydroxy-Efavirenz [periplasm]

145. 8-hydroxy-Efavirenz diffusion extracellular to periplasm (8OH_EFVtex)
   8-hydroxy-Efavirenz [extracellular space] <=> 8-hydroxy-Efavirenz [periplasm]

146. N-Acetyl-5-Aminosalicylic Acid permease, periplasmatic (AC5ASAppp)
   N-Acetyl-5-Aminosalicylic Acid [cytosol] <=> N-Acetyl-5-Aminosalicylic Acid [periplasm]

147. N-Acetyl-5-Aminosalicylic Acid diffusion extracellular to periplasm (AC5ASAtex)
   N-Acetyl-5-Aminosalicylic Acid [extracellular space] <=> N-Acetyl-5-Aminosalicylic Acid [periplasm]

148. acetoacetate diffusion extracellular to periplasm (ACACtex)
   Acetoacetate [extracellular space] <=> Acetoacetate [periplasm]

149. Acetoacetate Transport via Proton Symport, periplasmatic (ACACt2pp)
   Acetoacetate [periplasm] + H+ [periplasm] <=> Acetoacetate [cytosol] + H+ [cytosol]

150. acetaldehyde diffusion extracellular to periplasm (ACALDtex)
   Acetaldehyde [extracellular space] <=> Acetaldehyde [periplasm]

151. Acetaldehyde Reversible Transport, periplasmatic (ACALDtpp)
   Acetaldehyde [periplasm] <=> Acetaldehyde [cytosol]

152. N-acetyl-D-glucosamine diffusion extracellular to periplasm (ACGAMtex)
   N-acetyl-D-glucosamine [extracellular space] <=> N-acetyl-D-glucosamine [periplasm]

153. N-Acetyl-D-glucosamine transport via PEP:Pyr PTS, periplasmatic (ACGAptspp)
   N-acetyl-D-glucosamine [periplasm] + Phosphoenolpyruvate [cytosol] => N-acetyl-D-glucosamine 6-phosphate(2-) [cytosol] + Pyruvate [cytosol]

154. N-Acetylisoniazid permease, periplasmatic (ACISNZDppp)
   N-Acetylisoniazid [cytosol] <=> N-Acetylisoniazid [periplasm]

155. N-Acetylisoniazid diffusion extracellular to periplasm (ACISNZDtex)
   N-Acetylisoniazid [extracellular space] <=> N-Acetylisoniazid [periplasm]

156. Acetaminophen glucuronide diffusion extracellular to periplasm (ACMPGLUtex)
   Acetaminophen glucuronide [extracellular space] <=> Acetaminophen glucuronide [periplasm]

157. Glucuronate transport in via proton symport Acetaminophen glucuronide, periplasmatic (ACMPGLUt2pp)
   Acetaminophen glucuronide [periplasm] + H+ [periplasm] => Acetaminophen glucuronide [cytosol] + H+ [cytosol]

158. Acetaminophen Glucuronide diffusion extracellular to periplasm (ACMP_GLCtex)
   Acetaminophen Glucuronide [extracellular space] <=> Acetaminophen Glucuronide [periplasm]

159. Glucuronate transport in via proton symport Acetaminophen Glucuronide, periplasmatic (ACMP_GLCt2pp)
   Acetaminophen Glucuronide [periplasm] + H+ [periplasm] => Acetaminophen Glucuronide [cytosol] + H+ [cytosol]

160. beta-glucuronidase reaction product export Acetaminophen, periplasmatic (ACMPtepp)
   acetaminophen/ paracetamol [cytosol] => acetaminophen/ paracetamol [periplasm]

161. acetaminophen/ paracetamol diffusion extracellular to periplasm (ACMPtex)
   acetaminophen/ paracetamol [extracellular space] <=> acetaminophen/ paracetamol [periplasm]

162. Acetyl 4-Aminobenzoylglycine Glucuronide diffusion extracellular to periplasm (AC_AMN_B_GLY_GLCtex)
   Acetyl 4-Aminobenzoylglycine Glucuronide [extracellular space] <=> Acetyl 4-Aminobenzoylglycine Glucuronide [periplasm]

163. Glucuronate transport in via proton symport Acetyl 4-Aminobenzoylglycine Glucuronide, periplasmatic (AC_AMN_B_GLY_GLCt2pp)
   Acetyl 4-Aminobenzoylglycine Glucuronide [periplasm] + H+ [periplasm] => Acetyl 4-Aminobenzoylglycine Glucuronide [cytosol] + H+ [cytosol]

164. beta-glucuronidase reaction product export Acetyl 4-Aminobenzoylglycine, periplasmatic (AC_AMN_B_GLYtepp)
   Acetyl 4-Aminobenzoylglycine [cytosol] => Acetyl 4-Aminobenzoylglycine [periplasm]

165. Acetyl 4-Aminobenzoylglycine diffusion extracellular to periplasm (AC_AMN_B_GLYtex)
   Acetyl 4-Aminobenzoylglycine [extracellular space] <=> Acetyl 4-Aminobenzoylglycine [periplasm]

166. acetate diffusion extracellular to periplasm (ACtex)
   Acetate [extracellular space] <=> Acetate [periplasm]

167. acetate transporter, periplasmatic (ACtrpp)
   Acetate [periplasm] <=> Acetate [cytosol]

168. Adenosine diffusion extracellular to periplasm (ADNtex)
   Adenosine [extracellular space] <=> Adenosine [periplasm]

169. Adenosine Transport Cnt3, periplasmatic (ADNCNT3tcpp)
   Adenosine [periplasm] + H+ [periplasm] <=> Adenosine [cytosol] + H+ [cytosol]

170. Adenosylcobalamin diffusion extracellular to periplasm (ADOCBLtex)
   Adenosylcobalamin [extracellular space] <=> Adenosylcobalamin [periplasm]

171. Adenosylcobalamin transport via ABC system, periplasmatic (ADOCBLabcpp)
   Adenosylcobalamin [periplasm] + ATP [cytosol] + H2O [cytosol] => Adenosylcobalamin [cytosol] + ADP [cytosol] + H+ [cytosol] + phosphate [cytosol]

172. Release of B12 by SIMPle Diffusion, periplasmatic (CBLTDepp)
   Adenosylcobalamin [cytosol] => Adenosylcobalamin [periplasm]

173. 2-Oxoglutarate diffusion extracellular to periplasm (AKGtex)
   2-Oxoglutarate [extracellular space] <=> 2-Oxoglutarate [periplasm]